Dipeptidases in Saccharomyces cerevisiae S288C
Subsystem of The Consensus Genome-Scale Metabolic Model of Yeast (hongzhonglu/digital_cell_course), a genome-scale metabolic model of Saccharomyces cerevisiae S288C. It holds 12 reactions and 3 genes.

reaction | equation | compartment | EC | gene rule | PMID
Methionine aminopeptidase 2 (MAP 2) (MetAP 2) (EC 3.4.11.18) (Peptidase M) | H2O + Met-Ala <=> L-methionine + L-alanine | vacuole | 3.4.11.18 | MAP2 or MAP1 | -
Vacuolar aminopeptidase 1 (EC 3.4.11.22) (Aminopeptidase yscI) (Leucine aminopeptidase IV) (LAPIV) (Lysosomal aminopeptidase III) (Polypeptidase) (Vacuolar aminopeptidase I) | H2O + Ala-Gly <=> L-alanine + L-glycine | vacuole | 3.4.11.22 | APE1 | -
Vacuolar aminopeptidase 1 (EC 3.4.11.22) (Aminopeptidase yscI) (Leucine aminopeptidase IV) (LAPIV) (Lysosomal aminopeptidase III) (Polypeptidase) (Vacuolar aminopeptidase I) | H2O + Ala-Leu <=> L-leucine + L-alanine | vacuole | 3.4.11.22 | APE1 | -
dipeptidase | H2O + Gly-Met => L-methionine + L-glycine | vacuole | 3.4.13.18 | - | -
dipeptidase | H2O + Ala-Asp => L-aspartate + L-alanine | vacuole | 3.4.13.18 | - | -
L-alanyl-gamma-L-glutamate peptidase | H2O + Ala-Glu => L-glutamate + L-alanine | vacuole | 3.4.13.18 | - | -
cytosol nonspecific dipeptidase | H2O + Ala-Gln => L-glutamine + L-alanine | vacuole | 3.4.13.18 | - | -
Cytosol non-specific dipeptidase | H2O + Ala-His => L-histidine + L-alanine | vacuole | 3.4.13.18 | - | -
Cytosol non-specific dipeptidase | H2O + Ala-Thr => L-alanine + L-threonine | vacuole | 3.4.13.18 | - | -
Cytosol non-specific dipeptidase | H2O + Gly-Asn => L-asparagine + L-glycine | vacuole | 3.4.13.18 | - | -
Cytosol non-specific dipeptidase | H2O + Gly-Gln => L-glutamine + L-glycine | vacuole | 3.4.13.18 | - | -
cytosol nonspecific dipeptidase | H2O + Gly-Glu => L-glutamate + L-glycine | vacuole | 3.4.13.18 | - | -